One subsystem of blankName (saracardoso/Metabolic_Models), a genome-scale metabolic model of Homo sapiens: 33 reactions and 16 genes.

1. MAR01847, EC 3.1.6.2
   H2O + sulfoglycolithocholate → glycolithocholate + H+ + sulfate  (cytosol)
   Genes: STS
   Evidence: PMID 1606923, 10049998 Closed in the default model.

2. MAR01848, EC 6.2.1.7
   AMP + choloyl-CoA + PPi ⇌ ATP + cholate + CoA  (endoplasmic reticulum)
   Genes: SLC27A5 or SLC27A2
   Evidence: PMID 10749848, 10884298, 438652

3. MAR01875
   cholate [extracellular] + GSH [cytosol] + HCO3- [cytosol] → cholate [cytosol] + GSH [extracellular] + HCO3- [extracellular]
   Genes: SLC7A9 or SLCO1A2 or SLCO1B3
   Evidence: PMID 11076394, 11076396, 14579113 Closed in the default model.

4. MAR01881
   cholate [extracellular] + HCO3- [cytosol] + S-glutathionyl-2-4-dinitrobenzene [cytosol] ⇌ cholate [cytosol] + HCO3- [extracellular] + S-glutathionyl-2-4-dinitrobenzene [extracellular]
   Genes: SLC7A9 or SLCO1A2 or SLCO1B3
   Evidence: PMID 11076394, 11076396, 14579113

5. MAR01887
   chenodiol [extracellular] + HCO3- [cytosol] + S-glutathionyl-2-4-dinitrobenzene [cytosol] ⇌ chenodiol [cytosol] + HCO3- [extracellular] + S-glutathionyl-2-4-dinitrobenzene [extracellular]
   Genes: SLC7A9 or SLCO1A2 or SLCO1B3
   Evidence: PMID 11076394, 11076396, 14579113

6. MAR01853
   ATP [cytosol] + chenodiol [cytosol] + H2O [cytosol] → ADP [cytosol] + chenodiol [extracellular] + H+ [cytosol] + Pi [cytosol]
   Genes: ABCC2 or ABCC1
   Evidence: PMID 14716480, 15209530, 15297262 Closed in the default model.

7. MAR01864
   chenodiol [extracellular] + 2 Na+ [extracellular] → chenodiol [cytosol] + 2 Na+ [cytosol]
   Genes: SLC10A1 or SLC10A2
   Evidence: PMID 11076396, 11819755, 17404808, 6384004 Closed in the default model.

8. MAR01886
   chenodiol [extracellular] + glutathionyl-leukotriene C4 [cytosol] + HCO3- [cytosol] → chenodiol [cytosol] + glutathionyl-leukotriene C4 [extracellular] + HCO3- [extracellular]
   Genes: SLC7A9 or SLCO1A2 or SLCO1B3
   Evidence: PMID 11076394, 11076396, 14579113 Closed in the default model.

9. MAR01888
   chenodiol [extracellular] + HCO3- [cytosol] + S-glutathionyl-ethacrynic acid [cytosol] → chenodiol [cytosol] + HCO3- [extracellular] + S-glutathionyl-ethacrynic acid [extracellular]
   Genes: SLC7A9 or SLCO1A2 or SLCO1B3
   Evidence: PMID 11076394, 11076396, 14579113 Closed in the default model.

10. MAR01880
   cholate [extracellular] + glutathionyl-leukotriene C4 [cytosol] + HCO3- [cytosol] → cholate [cytosol] + glutathionyl-leukotriene C4 [extracellular] + HCO3- [extracellular]
   Genes: SLC7A9 or SLCO1A2 or SLCO1B3
   Evidence: PMID 11076394, 11076396, 14579113 Closed in the default model.

11. MAR01882
   cholate [extracellular] + HCO3- [cytosol] + S-glutathionyl-ethacrynic acid [cytosol] → cholate [cytosol] + HCO3- [extracellular] + S-glutathionyl-ethacrynic acid [extracellular]
   Genes: SLC7A9 or SLCO1A2 or SLCO1B3
   Evidence: PMID 11076394, 11076396, 14579113 Closed in the default model.

12. MAR01896
   ATP [cytosol] + bilirubin-bisglucuronoside [cytosol] + H2O [cytosol] → ADP [cytosol] + bilirubin-bisglucuronoside [extracellular] + H+ [cytosol] + Pi [cytosol]
   Genes: ABCC2 or ABCC1 or ABCC3
   Evidence: PMID 16983557, 16847695 Closed in the default model.

13. MAR01862
   glycocholate [extracellular] + Na+ [extracellular] → glycocholate [cytosol] + Na+ [cytosol]
   Genes: SLC10A1 or SLC10A2
   Evidence: PMID 15297262 Closed in the default model.

14. MAR01868
   ATP [cytosol] + glycocholate [cytosol] + H2O [cytosol] → ADP [cytosol] + glycocholate [extracellular] + H+ [cytosol] + Pi [cytosol]
   Genes: ABCB11 or ABCC3 or ABCC4 or SLC51A or SLC51B or ABCC11
   Evidence: PMID 12663868, 17404808, 11076396 Closed in the default model.

15. MAR01863
   glycocholate [extracellular] + 2 Na+ [extracellular] → glycocholate [cytosol] + 2 Na+ [cytosol]
   Genes: SLC10A1 or SLC10A2
   Evidence: PMID 11076396, 11819755, 17404808, 6384004 Closed in the default model.

16. MAR01876
   glycocholate [extracellular] + GSH [cytosol] + HCO3- [cytosol] → glycocholate [cytosol] + GSH [extracellular] + HCO3- [extracellular]
   Genes: SLC7A9 or SLCO1A2 or SLCO1B3
   Evidence: PMID 11076394, 11076396, 14579113 Closed in the default model.

17. MAR01883
   glutathionyl-leukotriene C4 [cytosol] + glycocholate [extracellular] + HCO3- [cytosol] → glutathionyl-leukotriene C4 [extracellular] + glycocholate [cytosol] + HCO3- [extracellular]
   Genes: SLC7A9 or SLCO1A2 or SLCO1B3
   Evidence: PMID 11076394, 11076396, 14579113 Closed in the default model.

18. MAR01884
   glycocholate [extracellular] + HCO3- [cytosol] + S-glutathionyl-2-4-dinitrobenzene [cytosol] → glycocholate [cytosol] + HCO3- [extracellular] + S-glutathionyl-2-4-dinitrobenzene [extracellular]
   Genes: SLC7A9 or SLCO1A2 or SLCO1B3
   Evidence: PMID 11076394, 11076396, 14579113 Closed in the default model.

19. MAR01885
   glycocholate [extracellular] + HCO3- [cytosol] + S-glutathionyl-ethacrynic acid [cytosol] → glycocholate [cytosol] + HCO3- [extracellular] + S-glutathionyl-ethacrynic acid [extracellular]
   Genes: SLC7A9 or SLCO1A2 or SLCO1B3
   Evidence: PMID 11076394, 11076396, 14579113 Closed in the default model.

20. MAR01865
   2 Na+ [extracellular] + taurocholate [extracellular] → 2 Na+ [cytosol] + taurocholate [cytosol]
   Genes: SLC10A1 or SLC10A2
   Evidence: PMID 11076396, 11819755, 17404808, 6384004 Closed in the default model.

21. MAR01870
   ATP [cytosol] + H2O [cytosol] + taurocholate [cytosol] → ADP [cytosol] + H+ [cytosol] + Pi [cytosol] + taurocholate [extracellular]
   Genes: ABCB11 or ABCC3 or ABCC4 or SLC51A or SLC51B or ABCC11
   Evidence: PMID 12663868, 17404808, 11076396 Closed in the default model.

22. MAR01877
   GSH [cytosol] + HCO3- [cytosol] + taurocholate [extracellular] → GSH [extracellular] + HCO3- [extracellular] + taurocholate [cytosol]
   Genes: SLC7A9 or SLCO1A2 or SLCO1B3
   Evidence: PMID 11076394, 11076396, 14579113 Closed in the default model.

23. MAR01889
   glutathionyl-leukotriene C4 [cytosol] + HCO3- [cytosol] + taurocholate [extracellular] → glutathionyl-leukotriene C4 [extracellular] + HCO3- [extracellular] + taurocholate [cytosol]
   Genes: SLC7A9 or SLCO1A2 or SLCO1B3
   Evidence: PMID 11076394, 11076396, 14579113 Closed in the default model.

24. MAR01890
   HCO3- [cytosol] + S-glutathionyl-2-4-dinitrobenzene [cytosol] + taurocholate [extracellular] → HCO3- [extracellular] + S-glutathionyl-2-4-dinitrobenzene [extracellular] + taurocholate [cytosol]
   Genes: SLC7A9 or SLCO1A2 or SLCO1B3
   Evidence: PMID 11076394, 11076396, 14579113 Closed in the default model.

25. MAR01891
   HCO3- [cytosol] + S-glutathionyl-ethacrynic acid [cytosol] + taurocholate [extracellular] → HCO3- [extracellular] + S-glutathionyl-ethacrynic acid [extracellular] + taurocholate [cytosol]
   Genes: SLC7A9 or SLCO1A2 or SLCO1B3
   Evidence: PMID 11076394, 11076396, 14579113 Closed in the default model.

26. MAR01866
   2 Na+ [extracellular] + taurochenodeoxycholate [extracellular] → 2 Na+ [cytosol] + taurochenodeoxycholate [cytosol]
   Genes: SLC10A1 or SLC10A2
   Evidence: PMID 11076396, 11819755, 17404808, 6384004 Closed in the default model.

27. MAR01872
   ATP [cytosol] + H2O [cytosol] + taurochenodeoxycholate [cytosol] → ADP [cytosol] + H+ [cytosol] + Pi [cytosol] + taurochenodeoxycholate [extracellular]
   Genes: ABCB11 or ABCC1 or ABCC3 or ABCC4 or SLC51A or SLC51B
   Evidence: PMID 12663868, 17404808, 11076396 Closed in the default model.

28. MAR01879
   GSH [cytosol] + HCO3- [cytosol] + taurochenodeoxycholate [extracellular] → GSH [extracellular] + HCO3- [extracellular] + taurochenodeoxycholate [cytosol]
   Genes: SLC7A9 or SLCO1A2 or SLCO1B3
   Evidence: PMID 11076394, 11076396, 14579113 Closed in the default model.

29. MAR01892
   glutathionyl-leukotriene C4 [cytosol] + HCO3- [cytosol] + taurochenodeoxycholate [extracellular] → glutathionyl-leukotriene C4 [extracellular] + HCO3- [extracellular] + taurochenodeoxycholate [cytosol]
   Genes: SLC7A9 or SLCO1A2 or SLCO1B3
   Evidence: PMID 11076394, 11076396, 14579113 Closed in the default model.

30. MAR01893
   HCO3- [cytosol] + S-glutathionyl-2-4-dinitrobenzene [cytosol] + taurochenodeoxycholate [extracellular] → HCO3- [extracellular] + S-glutathionyl-2-4-dinitrobenzene [extracellular] + taurochenodeoxycholate [cytosol]
   Genes: SLC7A9 or SLCO1A2 or SLCO1B3
   Evidence: PMID 11076394, 11076396, 14579113 Closed in the default model.

31. MAR01894
   HCO3- [cytosol] + S-glutathionyl-ethacrynic acid [cytosol] + taurochenodeoxycholate [extracellular] → HCO3- [extracellular] + S-glutathionyl-ethacrynic acid [extracellular] + taurochenodeoxycholate [cytosol]
   Genes: SLC7A9 or SLCO1A2 or SLCO1B3
   Evidence: PMID 11076394, 11076396, 14579113 Closed in the default model.

32. MAR01867
   glycochenodeoxycholate [extracellular] + 2 Na+ [extracellular] → glycochenodeoxycholate [cytosol] + 2 Na+ [cytosol]
   Genes: SLC10A1 or SLC10A2
   Evidence: PMID 11076396, 11819755, 17404808, 6384004 Closed in the default model.

33. MAR01874
   ATP [cytosol] + glycochenodeoxycholate [cytosol] + H2O [cytosol] → ADP [cytosol] + glycochenodeoxycholate [extracellular] + H+ [cytosol] + Pi [cytosol]
   Genes: ABCB11 or ABCC3 or ABCC4 or SLC51A or SLC51B
   Evidence: PMID 12663868, 17404808, 11076396 Closed in the default model.

Subsystem: Bile acid recycling